Path2Models BMID000000141900: Glucosinolate biosynthesis
Organism: Arthrobacter arilaitensis (strain DSM 16368 / CIP 108037 / JCM 13566 / Re117)
3 reactions and 3 genes.
The model assigns no subsystems; reactions are grouped by the KEGG pathway of their KEGG reaction, so a group may be only a fragment of its pathway. Arrows are two-way because the pipeline did not curate directions.

1. L-Valine:2-oxoglutarate aminotransferase, EC 2.6.1.42, 2.6.1.6
   3-methyl-2-oxobutanoate + L-glutamate <-> L-valine zwitterion + 2-oxoglutarate  (intracellular)
   Genes: AARI_RS07810 [AARI_14250] or AARI_RS12130 [AARI_22430] or MetaCyc_GI6T_1537_MONOMER

2. L-Isoleucine:2-oxoglutarate aminotransferase, EC 2.6.1.42, 2.6.1.67
   2-oxoglutarate + L-isoleucine zwitterion <-> (S)-3-methyl-2-oxovalerate + L-glutamate  (intracellular)
   Genes: AARI_RS07810 [AARI_14250] or MetaCyc_GI6T_1537_MONOMER

3. L-Leucine:2-oxoglutarate aminotransferase, EC 2.6.1.42, 2.6.1.6, 2.6.1.67
   4-methyl-2-oxopentanoate + L-glutamate <-> L-leucine zwitterion + 2-oxoglutarate  (intracellular)
   Genes: AARI_RS07810 [AARI_14250] or MetaCyc_GI6T_1537_MONOMER

Genes: AARI_RS07810, AARI_RS12130, MetaCyc_GI6T_1537_MONOMER